Organism: Acinetobacter baylyi (strain ATCC 33305 / BD413 / ADP1)
Category: Metabolite Pathway / Metabolic
Propagated by homology from SMP0641529

Summary
Phospholipids are membrane components in E. coli. The major phospholipids of E. coli are phosphatidylethanolamine, phosphatidylglycerol, and cardiolipin. All phospholipids contain sn-glycerol-3-phosphate esterified with fatty acids at the sn-1 and sn-2 positions. The reaction starts from a glycerone phosphate (dihydroxyacetone phosphate) produced in glycolysis. The glycerone phosphate is transformed into an sn-glycerol 3-phosphate (glycerol 3 phosphate) by NADPH-driven glycerol-3-phosphate dehydrogenase. sn-Glycerol 3-phosphate is transformed to a 1-acyl-sn-glycerol 3-phosphate (lysophosphatidic acid). This can be achieved by an sn-glycerol-3-phosphate acyltransferase that interacts either with a long-chain acyl-CoA or with an acyl-[acp]. The 1-acyl-sn-glycerol 3-phosphate is transformed into a 1,2-diacyl-sn-glycerol 3-phosphate (phosphatidic acid) through a 1-acylglycerol-3-phosphate O-acyltransferase. This compound is then converted into a CPD-diacylglycerol through a CTP phosphatidate cytididyltransferase. CPD-diacylglycerol can be transformed either into an L-1-phosphatidylserine or an L-1-phosphatidylglycerol-phosphate through a phosphatidylserine synthase or a phosphatidylglycerophosphate synthase, respectively. The L-1-phosphatidylserine transforms into L-1-phosphatidylethanolamine through a phosphatidylserine decarboxylase. On the other hand, L-1-phosphatidylglycerol-phosphate gets transformed into an L-1-phosphatidyl-glycerol through a phosphatidylglycerophosphatase. These 2 products combine to produce a cardiolipin and an ethanolamine. The L-1 phosphatidyl-glycerol can also interact with cardiolipin synthase resulting in a glycerol and a cardiolipin.

Pathway: Cardiolipin Biosynthesis CL(18:2(9Z,12Z)/18:2(9Z,12Z)/18:2(9Z,12Z)/18:2(9Z,12Z)) (SMP0672465)